# Fatty acid metabolism - Neomoorella carbonis
KEGG pathway ncj01212
Organism: Neomoorella carbonis (Prokaryotes > Bacteria > Clostridia > Neomoorella)
Genes are placed on KEGG's reference pathway by orthology. The organism may not use every step.
Only part of this genome's gene assignments is listed here.
Class: Pathway map

Fatty acid biosynthesis, elongation (module M00083, complete in this genome)
1) Acetyl-[acyl-carrier protein] + Malonyl-[acyl-carrier protein] => Acetoacetyl-[acp]. Acetyl-[acyl-carrier protein] + Malonyl-[acyl-carrier protein] <=> Acetoacetyl-[acp] + CO2 + Acyl-carrier protein (R04355, EC 2.3.1.179). Catalysed by 3-oxoacyl-[acyl-carrier-protein] synthase II: fabF (MCACP_09960).
2) Acetoacetyl-[acp] => (3R)-3-Hydroxybutanoyl-[acyl-carrier protein]. (3R)-3-Hydroxybutanoyl-[acyl-carrier protein] + NADP+ <=> Acetoacetyl-[acp] + NADPH + H+ (R04533, EC 1.1.1.100). Catalysed by 3-oxoacyl-[acyl-carrier protein] reductase: fabG_1 (MCACP_06990), fabG_2 (MCACP_09940).
3) (3R)-3-Hydroxybutanoyl-[acyl-carrier protein] => But-2-enoyl-[acyl-carrier protein]. (3R)-3-Hydroxybutanoyl-[acyl-carrier protein] <=> But-2-enoyl-[acyl-carrier protein] + H2O (R04428, EC 4.2.1.59). Catalysed by 3-hydroxyacyl-[acyl-carrier-protein] dehydratase: fabZ (MCACP_02330).
4) But-2-enoyl-[acyl-carrier protein] => Butyryl-[acp]. Butyryl-[acp] + NAD+ <=> But-2-enoyl-[acyl-carrier protein] + NADH + H+ (R04429, EC 1.3.1.9). Catalysed by enoyl-[acyl-carrier protein] reductase II: MCACP_09920.
5) Butyryl-[acp] + Malonyl-[acyl-carrier protein] => 3-Oxohexanoyl-[acp]. Butyryl-[acp] + Malonyl-[acyl-carrier protein] <=> 3-Oxohexanoyl-[acp] + CO2 + Acyl-carrier protein (R04952, EC 2.3.1.179). Catalysed by 3-oxoacyl-[acyl-carrier-protein] synthase II: fabF.
6) 3-Oxohexanoyl-[acp] => (3R)-3-Hydroxyhexanoyl-[acyl-carrier protein]. (3R)-3-Hydroxyhexanoyl-[acyl-carrier protein] + NADP+ <=> 3-Oxohexanoyl-[acp] + NADPH + H+ (R04953, EC 1.1.1.100). Catalysed by 3-oxoacyl-[acyl-carrier protein] reductase: fabG_1, fabG_2.
7) (3R)-3-Hydroxyhexanoyl-[acyl-carrier protein] => trans-Hex-2-enoyl-[acp]. (3R)-3-Hydroxyhexanoyl-[acyl-carrier protein] <=> trans-Hex-2-enoyl-[acp] + H2O (R04954, EC 4.2.1.59). Catalysed by 3-hydroxyacyl-[acyl-carrier-protein] dehydratase: fabZ.
8) trans-Hex-2-enoyl-[acp] => Hexanoyl-[acp]. Hexanoyl-[acp] + NAD+ <=> trans-Hex-2-enoyl-[acp] + NADH + H+ (R04955, EC 1.3.1.9). Catalysed by enoyl-[acyl-carrier protein] reductase II: MCACP_09920.
9) Hexanoyl-[acp] + Malonyl-[acyl-carrier protein] => 3-Oxooctanoyl-[acp]. Hexanoyl-[acp] + Malonyl-[acyl-carrier protein] <=> 3-Oxooctanoyl-[acp] + CO2 + Acyl-carrier protein (R04957, EC 2.3.1.179). Catalysed by 3-oxoacyl-[acyl-carrier-protein] synthase II: fabF.
10) 3-Oxooctanoyl-[acp] => (3R)-3-Hydroxyoctanoyl-[acyl-carrier protein]. (3R)-3-Hydroxyoctanoyl-[acyl-carrier protein] + NADP+ <=> 3-Oxooctanoyl-[acp] + NADPH + H+ (R04536, EC 1.1.1.100). Catalysed by 3-oxoacyl-[acyl-carrier protein] reductase: fabG_1, fabG_2.
11) (3R)-3-Hydroxyoctanoyl-[acyl-carrier protein] => trans-Oct-2-enoyl-[acp]. (3R)-3-Hydroxyoctanoyl-[acyl-carrier protein] <=> trans-Oct-2-enoyl-[acp] + H2O (R04537, EC 4.2.1.59). Catalysed by 3-hydroxyacyl-[acyl-carrier-protein] dehydratase: fabZ.
12) trans-Oct-2-enoyl-[acp] => Octanoyl-[acp]. Octanoyl-[acp] + NAD+ <=> trans-Oct-2-enoyl-[acp] + NADH + H+ (R04958, EC 1.3.1.9). Catalysed by enoyl-[acyl-carrier protein] reductase II: MCACP_09920.
13) Octanoyl-[acp] + Malonyl-[acyl-carrier protein] => 3-Oxodecanoyl-[acp]. Octanoyl-[acp] + Malonyl-[acyl-carrier protein] <=> 3-Oxodecanoyl-[acp] + CO2 + Acyl-carrier protein (R04960, EC 2.3.1.179). Catalysed by 3-oxoacyl-[acyl-carrier-protein] synthase II: fabF.
14) 3-Oxodecanoyl-[acp] => (3R)-3-Hydroxydecanoyl-[acyl-carrier protein]. (3R)-3-Hydroxydecanoyl-[acyl-carrier protein] + NADP+ <=> 3-Oxodecanoyl-[acp] + NADPH (R04534, EC 1.1.1.100). Catalysed by 3-oxoacyl-[acyl-carrier protein] reductase: fabG_1, fabG_2.
15) (3R)-3-Hydroxydecanoyl-[acyl-carrier protein] => trans-Dec-2-enoyl-[acp]. (3R)-3-Hydroxydecanoyl-[acyl-carrier protein] <=> trans-Dec-2-enoyl-[acp] + H2O (R04535, EC 4.2.1.59). Catalysed by 3-hydroxyacyl-[acyl-carrier-protein] dehydratase: fabZ.
16) trans-Dec-2-enoyl-[acp] => Decanoyl-[acp]. Decanoyl-[acp] + NAD+ <=> trans-Dec-2-enoyl-[acp] + NADH + H+ (R04961, EC 1.3.1.9). Catalysed by enoyl-[acyl-carrier protein] reductase II: MCACP_09920.
17) Decanoyl-[acp] + Malonyl-[acyl-carrier protein] => 3-Oxododecanoyl-[acp]. Decanoyl-[acp] + Malonyl-[acyl-carrier protein] <=> 3-Oxododecanoyl-[acp] + CO2 + Acyl-carrier protein (R04963, EC 2.3.1.179). Catalysed by 3-oxoacyl-[acyl-carrier-protein] synthase II: fabF.
18) 3-Oxododecanoyl-[acp] => (3R)-3-Hydroxydodecanoyl-[acyl-carrier protein]. (3R)-3-Hydroxydodecanoyl-[acyl-carrier protein] + NADP+ <=> 3-Oxododecanoyl-[acp] + NADPH + H+ (R04964, EC 1.1.1.100). Catalysed by 3-oxoacyl-[acyl-carrier protein] reductase: fabG_1, fabG_2.
19) (3R)-3-Hydroxydodecanoyl-[acyl-carrier protein] => trans-Dodec-2-enoyl-[acp]. (3R)-3-Hydroxydodecanoyl-[acyl-carrier protein] <=> trans-Dodec-2-enoyl-[acp] + H2O (R04965, EC 4.2.1.59). Catalysed by 3-hydroxyacyl-[acyl-carrier-protein] dehydratase: fabZ.
20) trans-Dodec-2-enoyl-[acp] => Dodecanoyl-[acyl-carrier protein]. Dodecanoyl-[acyl-carrier protein] + NAD+ <=> trans-Dodec-2-enoyl-[acp] + NADH + H+ (R04724, EC 1.3.1.9). Catalysed by enoyl-[acyl-carrier protein] reductase II: MCACP_09920.
21) Dodecanoyl-[acyl-carrier protein] + Malonyl-[acyl-carrier protein] => 3-Oxotetradecanoyl-[acp]. Dodecanoyl-[acyl-carrier protein] + Malonyl-[acyl-carrier protein] <=> 3-Oxotetradecanoyl-[acp] + CO2 + Acyl-carrier protein (R04726, EC 2.3.1.179). Catalysed by 3-oxoacyl-[acyl-carrier-protein] synthase II: fabF.
22) 3-Oxotetradecanoyl-[acp] => (3R)-3-Hydroxytetradecanoyl-[acyl-carrier protein]. (3R)-3-Hydroxytetradecanoyl-[acyl-carrier protein] + NADP+ <=> 3-Oxotetradecanoyl-[acp] + NADPH + H+ (R04566, EC 1.1.1.100). Catalysed by 3-oxoacyl-[acyl-carrier protein] reductase: fabG_1, fabG_2.
23) (3R)-3-Hydroxytetradecanoyl-[acyl-carrier protein] => trans-Tetradec-2-enoyl-[acp]. (3R)-3-Hydroxytetradecanoyl-[acyl-carrier protein] <=> trans-Tetradec-2-enoyl-[acp] + H2O (R04568, EC 4.2.1.59). Catalysed by 3-hydroxyacyl-[acyl-carrier-protein] dehydratase: fabZ.
24) trans-Tetradec-2-enoyl-[acp] => Tetradecanoyl-[acp]. Tetradecanoyl-[acp] + NAD+ <=> trans-Tetradec-2-enoyl-[acp] + NADH + H+ (R04966, EC 1.3.1.9). Catalysed by enoyl-[acyl-carrier protein] reductase II: MCACP_09920.
25) Tetradecanoyl-[acp] + Malonyl-[acyl-carrier protein] => 3-Oxohexadecanoyl-[acp]. Tetradecanoyl-[acp] + Malonyl-[acyl-carrier protein] <=> 3-Oxohexadecanoyl-[acp] + CO2 + Acyl-carrier protein (R04968, EC 2.3.1.179). Catalysed by 3-oxoacyl-[acyl-carrier-protein] synthase II: fabF.
26) 3-Oxohexadecanoyl-[acp] => (3R)-3-Hydroxypalmitoyl-[acyl-carrier protein]. (3R)-3-Hydroxypalmitoyl-[acyl-carrier protein] + NADP+ <=> 3-Oxohexadecanoyl-[acp] + NADPH + H+ (R04543, EC 1.1.1.100). Catalysed by 3-oxoacyl-[acyl-carrier protein] reductase: fabG_1, fabG_2.
27) (3R)-3-Hydroxypalmitoyl-[acyl-carrier protein] => trans-Hexadec-2-enoyl-[acp]. (3R)-3-Hydroxypalmitoyl-[acyl-carrier protein] <=> trans-Hexadec-2-enoyl-[acp] + H2O (R04544, EC 4.2.1.59). Catalysed by 3-hydroxyacyl-[acyl-carrier-protein] dehydratase: fabZ.
28) trans-Hexadec-2-enoyl-[acp] => Hexadecanoyl-[acp]. Hexadecanoyl-[acp] + NAD+ <=> trans-Hexadec-2-enoyl-[acp] + NADH + H+ (R04969, EC 1.3.1.9). Catalysed by enoyl-[acyl-carrier protein] reductase II: MCACP_09920.

Fatty acid biosynthesis, initiation (module M00082, partly present)
1) Acetyl-CoA => Malonyl-CoA. ATP + Acetyl-CoA + HCO3- <=> ADP + Orthophosphate + Malonyl-CoA (R00742, EC 6.4.1.2). Catalysed by acetyl-CoA carboxylase, biotin carboxylase subunit: accC (MCACP_16760).
2) Malonyl-CoA => Malonyl-[acyl-carrier protein]. Malonyl-CoA + Acyl-carrier protein <=> CoA + Malonyl-[acyl-carrier protein] (R01626, EC 2.3.1.39). Catalysed by [acyl-carrier-protein] S-malonyltransferase: fabD (MCACP_09930).
3) From the substrate of step 1: Acetyl-CoA => Acetyl-[acyl-carrier protein]. Reaction R01624.
4) Acetyl-[acyl-carrier protein] + Malonyl-[acyl-carrier protein] => Acetoacetyl-[acp]. Reaction R04355 (fabF), as in step 1 of module M00083.
Alternative to steps 3-4: Acetyl-CoA + Malonyl-[acyl-carrier protein] => Acetoacetyl-[acp]. Acetyl-CoA + Malonyl-[acyl-carrier protein] <=> Acetoacetyl-[acp] + CoA + CO2 (R10707, EC 2.3.1.180). Catalysed by 3-oxoacyl-[acyl-carrier-protein] synthase III: fabHA (MCACP_09910).

Further reactions
Hexanoyl-CoA => trans-Hex-2-enoyl-CoA. Hexanoyl-CoA + FAD <=> trans-Hex-2-enoyl-CoA + FADH2 (R04751, EC 1.3.8.1). Catalysed by butyryl-CoA dehydrogenase: bcd_1 (MCACP_14220), bcd_2 (MCACP_25310).
3-Oxohexanoyl-CoA <=> Butanoyl-CoA + Acetyl-CoA. Acetyl-CoA + Butanoyl-CoA <=> CoA + 3-Oxohexanoyl-CoA (R01177, EC 2.3.1.9). Catalysed by acetyl-CoA C-acetyltransferase: MCACP_23690, thlA (MCACP_25330).
Butanoyl-CoA <=> Crotonoyl-CoA. Butanoyl-CoA + FAD <=> FADH2 + Crotonoyl-CoA (R01175, EC 1.3.8.1). Catalysed by butyryl-CoA dehydrogenase: bcd_1, bcd_2.
Acetoacetyl-CoA <=> Acetyl-CoA. 2 Acetyl-CoA <=> CoA + Acetoacetyl-CoA (R00238, EC 2.3.1.9). Catalysed by acetyl-CoA C-acetyltransferase: MCACP_23690, thlA.
Hexadecanoic acid => Palmitoyl-CoA. ATP + Hexadecanoic acid + CoA <=> AMP + Palmitoyl-CoA + Diphosphate (R01280, EC 6.2.1.3). Catalysed by long-chain-fatty-acid---CoA ligase: lcfB (MCACP_05310).
Hexadecanoyl-[acp] => 3-Oxostearoyl-[acp]. Hexadecanoyl-[acp] + Malonyl-[acyl-carrier protein] <=> 3-Oxostearoyl-[acp] + Acyl-carrier protein + CO2 (R07762, EC 2.3.1.179). Catalysed by 3-oxoacyl-[acyl-carrier-protein] synthase II: fabF.
3-Oxostearoyl-[acp] => (3R)-3-Hydroxyoctadecanoyl-[acyl-carrier protein]. 3-Oxostearoyl-[acp] + NADPH + H+ <=> (3R)-3-Hydroxyoctadecanoyl-[acyl-carrier protein] + NADP+ (R07763, EC 1.1.1.100). Catalysed by 3-oxoacyl-[acyl-carrier protein] reductase: fabG_1, fabG_2.
(3R)-3-Hydroxyoctadecanoyl-[acyl-carrier protein] => (2E)-Octadecenoyl-[acp]. (3R)-3-Hydroxyoctadecanoyl-[acyl-carrier protein] <=> (2E)-Octadecenoyl-[acp] + H2O (R07764, EC 2.3.1.-, 4.2.1.-). Catalysed by 3-hydroxyacyl-[acyl-carrier-protein] dehydratase: fabZ.
(2E)-Octadecenoyl-[acp] => Octadecanoyl-[acyl-carrier protein]. (2E)-Octadecenoyl-[acp] + NADH + H+ <=> Octadecanoyl-[acyl-carrier protein] + NAD+ (R07765, EC 1.3.1.9). Catalysed by enoyl-[acyl-carrier protein] reductase II: MCACP_09920.

Modules complete in this genome
beta-Oxidation, acyl-CoA synthesis (M00086)
Fatty acid biosynthesis, elongation (M00083)
